Phenylalanine metabolism in Lactiplantibacillus plantarum DOMLa
Subsystem of Lactobacillus plantarum DOMLa (Tjmoutinho/Lactobacillus), a genome-scale metabolic model of Lactiplantibacillus plantarum DOMLa. It holds 3 reactions and 4 genes.
The model file names no subsystems; reactions are grouped by the subsystem or pathway that their identifiers have in BiGG, VMH, KEGG or MetaCyc, so a group may be only a fragment of its pathway.

- H2O + H+ + 2-Phenylacetamide <=> NH3 + PACT in the cytosol. 2-phenylacetamide amidohydrolase (EC 3.5.1.4), encoded by 1300221_._4_._peg_._375.
- NAD + CoA + Acetaldehyde <=> NADH + Acetyl-CoA + H+ in the cytosol. acetaldehyde:NAD+ oxidoreductase (CoA-acetylating) (EC 1.2.1.10), encoded by 1300221_._4_._peg_._298 or 1300221_._4_._peg_._3064.
- 2-Oxoglutarate + L-Phenylalanine <=> L-Glutamate + Phenylpyruvate in the cytosol. L-Phenylalanine:2-oxoglutarate aminotransferase (EC 2.6.1.1, 2.6.1.5, 2.6.1.57), encoded by 1300221_._4_._peg_._2138.